SRR9275430.asm1 (Gibbons-Lab/2021_microbiome_course_data): Nicotinate and nicotinamide metabolism
Organism: an organism or community that the file does not name
3 reactions and 2 genes.
The model file names no subsystems; reactions are grouped by the subsystem or pathway that their identifiers have in BiGG, VMH, KEGG or MetaCyc, so a group may be only a fragment of its pathway.

- L-Aspartate + NAD+ → 2 H+ + Iminoaspartate + NADH in the cytosol. L-aspartate oxidase (EC 1.4.1.21), encoded by k141_51_94.
- L-Aspartate + NADP+ → 2 H+ + Iminoaspartate + NADPH in the cytosol. L-aspartate oxidase (EC 1.4.1.21), encoded by k141_51_94.
- H+ + Nicotinate + 5-Phospho-alpha-D-ribose 1-diphosphate ⇌ Nicotinate D-ribonucleotide + Diphosphate in the cytosol. NAPRTase (rev) (EC 2.4.2.11), encoded by k141_63_53.

Genes: k141_51_94, k141_63_53